iCTH665 (maranasgroup/iCTH669): Glycine, serine and threonine metabolism
Organism: an organism or community that the file does not name
5 reactions and 8 genes.
The model file names no subsystems; reactions are grouped by the subsystem or pathway that their identifiers have in BiGG, VMH, KEGG or MetaCyc, so a group may be only a fragment of its pathway.

1. Phosphoserine phosphatase (PSP), EC 3.1.3.3
   H2O_c + phosphoserine_c ⇌ Phosphate_c + L Serine c  (cytosol)
   Genes: GenBank_Phosphoglycerate_mutase_Clo1313_1517 or GenBank_putative_PAS/PAC_sensor_protein_Clo1313_2825 or GenBank_response_regulator_receiver_protein_Clo1313_1654 or GenBank_protein_serine/threonine_phosphatase_Clo1313_2148
   KEGG R00582

2. cystathione beta-synthase (CYS), EC 4.2.1.22, 4.4.1.1
   L Cysteine c + H2O_c ⇌ H2S_c + L Serine c  (cytosol)
   Genes: GenBank_Orn/Lys/Arg_decarboxylase_major_region_Clo1313_2592
   KEGG R00891; MetaNetX MNXR96986

3. ATP:(R)-glycerate 3-phosphotransferase (GLYPT), EC 2.7.1.31
   ATP_c + Glycerate_c → 3 Phosphoglycerate c + ADP_c + H plus c  (cytosol)
   Genes: GenBank_glycerate_kinase_Clo1313_2359
   Rhea 23516, 23517, 23518, 23519; KEGG R01514; MetaNetX MNXR2756

4. Phosphoglycerate dehydrogenase (PGLYDH), EC 1.1.1.95
   3 Phosphoglycerate c + NAD_c → 3 Phosphonooxypyruvate c + H plus c + NADH_c  (cytosol)
   Genes: GenBank_D__isomer_specific_2__hydroxyacid_dehydrogenase_NAD__binding_protein_Clo1313_0586
   Rhea 12641, 12642, 12643, 12644; KEGG R01513; MetaNetX MNXR4184

5. Phosphoserine aminotransferase (PSAT), EC 2.6.1.52
   2 Oxoglutarate c + phosphoserine_c ⇌ 3 Phosphonooxypyruvate c + L Glutamate c  (cytosol)
   Genes: GenBank_phosphoserine_aminotransferase_Clo1313_1931
   Rhea 14329, 14330, 14331, 14332; KEGG R04173; MetaNetX MNXR32268

Genes: GenBank_Phosphoglycerate_mutase_Clo1313_1517, GenBank_putative_PAS/PAC_sensor_protein_Clo1313_2825, GenBank_response_regulator_receiver_protein_Clo1313_1654, GenBank_protein_serine/threonine_phosphatase_Clo1313_2148, GenBank_D__isomer_specific_2__hydroxyacid_dehydrogenase_NAD__binding_protein_Clo1313_0586, GenBank_glycerate_kinase_Clo1313_2359, GenBank_phosphoserine_aminotransferase_Clo1313_1931, GenBank_Orn/Lys/Arg_decarboxylase_major_region_Clo1313_2592